# Galactose metabolism - Yersinia pestis Antiqua (biovar Antiqua)
KEGG pathway ypa00052
Organism: Yersinia pestis Antiqua (biovar Antiqua) (Prokaryotes > Bacteria > Enterobacteria > Yersinia)
Projected from a reference pathway through KEGG orthologs, so not all of it need apply to this organism.
Class: Metabolism > Carbohydrate metabolism

[Galactose degradation, Leloir pathway, galactose => alpha-D-glucose-1P (module M00632, complete in this genome)]
1) D-Galactose <=> alpha-D-Galactose (R10619, EC 5.1.3.3). Catalysed by aldose 1-epimerase: YPA_1043.
2) alpha-D-Galactose => alpha-D-Galactose 1-phosphate. ATP + alpha-D-Galactose <=> ADP + alpha-D-Galactose 1-phosphate (R01092, EC 2.7.1.6). Catalysed by galactokinase: YPA_1045.
3) alpha-D-Galactose 1-phosphate + UDP-glucose <=> UDP-alpha-D-galactose + D-Glucose 1-phosphate. UDP-glucose + alpha-D-Galactose 1-phosphate <=> D-Glucose 1-phosphate + UDP-alpha-D-galactose (R00955, EC 2.7.7.12). Catalysed by UDPglucose--hexose-1-phosphate uridylyltransferase: YPA_1046.
4) UDP-alpha-D-galactose <=> UDP-glucose. UDP-glucose <=> UDP-alpha-D-galactose (R00291, EC 5.1.3.2). Catalysed by UDP-glucose 4-epimerase: YPA_1047.

[Further reactions]
- Galactitol => D-Tagatose. Galactitol + NAD+ <=> D-Tagatose + NADH + H+ (R02928, EC 1.1.1.16). Catalysed by galactitol 2-dehydrogenase / sorbitol dehydrogenase: YPA_1003.
- D-Tagatose 6-phosphate <=> D-Tagatose 1,6-bisphosphate. D-Tagatose 6-phosphate + ATP <=> D-Tagatose 1,6-bisphosphate + ADP (R03236, EC 2.7.1.11). Catalysed by 6-phosphofructokinase 1: YPA_3463.
- D-Tagatose 1,6-bisphosphate <=> Glycerone phosphate + D-Glyceraldehyde 3-phosphate (R01069, EC 4.1.2.40). Catalysed by tagatose 1,6-diphosphate aldolase GatY/KbaY: YPA_0426; D-tagatose-1,6-bisphosphate aldolase subunit GatZ/KbaZ: YPA_0438.
- D-Tagatose 6-phosphate <=> D-Tagatose 1,6-bisphosphate. CTP + D-Tagatose 6-phosphate <=> CDP + D-Tagatose 1,6-bisphosphate (R03237, EC 2.7.1.11). Catalysed by 6-phosphofructokinase 1: YPA_3463.
- D-Tagatose 6-phosphate <=> D-Tagatose 1,6-bisphosphate. UTP + D-Tagatose 6-phosphate <=> UDP + D-Tagatose 1,6-bisphosphate (R03238, EC 2.7.1.11). Catalysed by 6-phosphofructokinase 1: YPA_3463.
- D-Tagatose 6-phosphate <=> D-Tagatose 1,6-bisphosphate. ITP + D-Tagatose 6-phosphate <=> IDP + D-Tagatose 1,6-bisphosphate (R03239, EC 2.7.1.11). Catalysed by 6-phosphofructokinase 1: YPA_3463.
- D-Galactose <=> D-Tagatose (R13545, EC 5.3.1.4). Catalysed by L-arabinose isomerase: YPA_1613.
- Lactose => alpha-D-Glucose + D-Galactose. Lactose + H2O <=> alpha-D-Glucose + D-Galactose (R01678, EC 3.2.1.23). Catalysed by beta-galactosidase: YPA_1868.
- alpha-D-Glucose <=> alpha-D-Glucose 6-phosphate. ATP + alpha-D-Glucose <=> ADP + alpha-D-Glucose 6-phosphate (R01786, EC 2.7.1.2). Catalysed by glucokinase: YPA_2166.
- Galactan => D-Galactose. Galactan + H2O <=> D-Galactose + Galactan (R01105, EC 3.2.1.23). Catalysed by beta-galactosidase: YPA_1868; beta-galactosidase: YPA_0418.
- alpha-D-Galactosyl-(1->3)-1D-myo-inositol <=> D-Galactose + myo-Inositol. alpha-D-Galactosyl-(1->3)-1D-myo-inositol + H2O <=> myo-Inositol + D-Galactose (R01194, EC 3.2.1.22). Catalysed by alpha-galactosidase: YPA_0878.
- Raffinose => Sucrose. Raffinose + H2O <=> D-Galactose + Sucrose (R01103, EC 3.2.1.22). Catalysed by alpha-galactosidase: YPA_0878.
- Sucrose => D-Glucose + D-Fructose. Sucrose + H2O <=> D-Fructose + D-Glucose (R00801, EC 3.2.1.20). Catalysed by alpha-glucosidase: YPA_0422, YPA_2693.
- Melibiose => D-Galactose + D-Glucose. Melibiose + H2O <=> D-Galactose + D-Glucose (R01101, EC 3.2.1.22). Catalysed by alpha-galactosidase: YPA_0878.
- Stachyose => D-Galactose + Raffinose. Stachyose + H2O <=> Raffinose + D-Galactose (R03634, EC 3.2.1.22). Catalysed by alpha-galactosidase: YPA_0878.
- D-Gal alpha 1->6D-Gal alpha 1->6D-Glucose => Melibiose + D-Galactose. D-Gal alpha 1->6D-Gal alpha 1->6D-Glucose + H2O <=> D-Galactose + Melibiose (R05549, EC 3.2.1.22). Catalysed by alpha-galactosidase: YPA_0878.
- D-Glucose 1-phosphate <=> UDP-glucose. UTP + D-Glucose 1-phosphate <=> Diphosphate + UDP-glucose (R00289, EC 2.7.7.9). Catalysed by UTP--glucose-1-phosphate uridylyltransferase: YPA_0834, YPA_0835.
- D-Glucose 1-phosphate <=> alpha-D-Glucose 6-phosphate (R00959, EC 5.4.2.2). Catalysed by phosphoglucomutase: YPA_2414.
- 3-beta-D-Galactosyl-sn-glycerol <=> Glycerol + D-Galactose. 3-beta-D-Galactosyl-sn-glycerol + H2O <=> D-Galactose + Glycerol (R01104, EC 3.2.1.22). Catalysed by alpha-galactosidase: YPA_0878.
- Epimelibiose <=> D-Mannose + D-Galactose. Epimelibiose + H2O <=> D-Mannose + D-Galactose (R01329, EC 3.2.1.22). Catalysed by alpha-galactosidase: YPA_0878.
- Melibiitol <=> D-Sorbitol + D-Galactose. Melibiitol + H2O <=> D-Sorbitol + D-Galactose (R02926, EC 3.2.1.22). Catalysed by alpha-galactosidase: YPA_0878.
- N-Acetyl-D-galactosamine => N-Acetyl-D-galactosamine 6-phosphate. N-Acetyl-D-galactosamine + Protein N(pi)-phospho-L-histidine <=> N-Acetyl-D-galactosamine 6-phosphate + Protein histidine (R08366, EC 2.7.1.-). Catalysed by N-acetylgalactosamine PTS system EIIA component: YPA_0433; N-acetylgalactosamine PTS system EIIB component: YPA_0436; N-acetylgalactosamine PTS system EIIC component: YPA_0435; N-acetylgalactosamine PTS system EIID component: YPA_0434.
- N-Acetyl-D-galactosamine 6-phosphate => D-Galactosamine 6-phosphate. N-Acetyl-D-galactosamine 6-phosphate + H2O <=> D-Galactosamine 6-phosphate + Acetate (R05168, EC 3.5.1.-). Catalysed by N-acetylgalactosamine-6-phosphate deacetylase: YPA_0432.
- D-Galactosamine 6-phosphate => D-Tagatose 6-phosphate. D-Galactosamine 6-phosphate + H2O <=> D-Tagatose 6-phosphate + Ammonia (R08365, EC 3.5.99.-). Catalysed by D-galactosamine 6-phosphate deaminase/isomerase: YPA_0437.
- D-Galactosamine => D-Galactosamine 6-phosphate. D-Galactosamine + Protein N(pi)-phospho-L-histidine <=> D-Galactosamine 6-phosphate + Protein histidine (R08367, EC 2.7.1.-). Catalysed by N-acetylgalactosamine PTS system EIIA component: YPA_0433.

[Modules complete in this genome]
- Galactose degradation, Leloir pathway, galactose => alpha-D-glucose-1P (M00632)
- UDP-Gal biosynthesis, Gal => UDP-Gal (M00554)
